One subsystem of Path2Models BMID000000141430, a genome-scale metabolic model of Natronomonas pharaonis (strain ATCC 35678 / DSM 2160): 9 reactions and 18 genes.
The model assigns no subsystems; reactions are grouped by the KEGG pathway of their KEGG reaction, so a group may be only a fragment of its pathway. Arrows are two-way because the pipeline did not curate directions.

1. 3,4-Dihydroxy-L-phenylalanine carboxy-lyase, EC 4.1.1.25, 4.1.1.28
   H(+) + L-dopa zwitterion <=> CO(2) + dopamine  (intracellular)
   Genes: mfnA [NP1194A]
   KEGG R02080

2. L-tyrosine carboxy-lyase (tyramine-forming), EC 4.1.1.25, 4.1.1.28
   H(+) + L-tyrosine zwitterion <=> CO(2) + tyramine  (intracellular)
   Genes: mfnA [NP1194A]
   KEGG R00736

3. L-tyrosine:2-oxoglutarate aminotransferase, EC 2.6.1.1, 2.6.1.5, 2.6.1.57, 2.6.1.9
   2-oxoglutarate + L-tyrosine zwitterion <=> 3-(4-hydroxyphenyl)pyruvate + L-glutamate  (intracellular)
   Genes: NP_RS04150 [NP1666A] or NP_RS10885 [NP4410A] or hisC [NP2140A]
   KEGG R00734

4. L-Tyrosine:oxygen oxidoreductase (deaminating), EC 1.4.3.2
   H(+) + H2O + dioxygen + L-tyrosine zwitterion <=> H(+) + NH4(+) + 3-(4-hydroxyphenyl)pyruvate + hydrogen peroxide  (intracellular)
   Genes: NP_RS04150 [NP1666A] or hisC [NP2140A] or NP_RS10885 [NP4410A]
   KEGG R00729

5. L-tyrosine:pyruvate aminotransferase, EC 2.6.1.58
   pyruvate + L-tyrosine zwitterion <=> 3-(4-hydroxyphenyl)pyruvate + L-alanine zwitterion  (intracellular)
   Genes: NP_RS04150 [NP1666A] or hisC [NP2140A] or NP_RS10885 [NP4410A]
   KEGG R09254

6. R03943, EC 2.1.1.-
   H(+) + S-adenosyl-L-homocysteine + Hordenine <=> S-adenosyl-L-methionine + N-methyltyraminium  (intracellular)
   Genes: NP_RS01710 [NP0672A] or NP_RS02955 [NP1178A] or NP_RS07685 [NP3110A] or NP_RS08940 [NP3618A] or NP_RS08960 [NP3626A] or NP_RS09370 [NP3790A] or NP_RS10105 [NP4086A] or NP_RS10185 [NP4122A] or NP_RS11295 [NP4574A] or NP_RS12610 [NP5122A] or NP_RS12740 [NP5170A]
   KEGG R03943

7. Succinate-semialdehyde:NADP+ oxidoreductase, EC 1.2.1.16, 1.2.1.79
   2 H(+) + succinate(2-) + NADPH <=> 4-oxobutanoate + H2O + NADP(+)  (intracellular)
   Genes: MetaCyc_GJX0_861_MONOMER
   KEGG R00714

8. 3,4-dihydroxyphenylethyleneglycol:NAD+ oxidoreductase, EC 1.1.1.1
   3,4-dihydroxyphenylethyleneglycol + NAD(+) <=> H(+) + NADH(2-) + 3,4-dihydroxymandelaldehyde  (intracellular)
   Genes: NP_RS03155 [NP1260A] or MetaCyc_GJX0_647_MONOMER
   KEGG R04880

9. 4-Hydroxyphenylethanol:NAD+ oxidoreductase, EC 1.1.1.1, 1.1.1.90
   H(+) + NADH(2-) + (4-hydroxyphenyl)acetaldehyde <=> 2-(4-hydroxyphenyl)ethanol + NAD(+)  (intracellular)
   Genes: MetaCyc_GJX0_647_MONOMER
   KEGG R04304

Genes: NP_RS03155, MetaCyc_GJX0_647_MONOMER, mfnA, NP_RS04150, NP_RS10885, hisC, NP_RS01710, NP_RS02955, NP_RS07685, NP_RS08940, NP_RS08960, NP_RS09370, NP_RS10105, NP_RS10185, NP_RS11295, NP_RS12610, NP_RS12740, MetaCyc_GJX0_861_MONOMER

Subsystem: Tyrosine metabolism